# Biosynthesis of amino acids - Brevundimonas sp. 'scallop'
KEGG pathway bres01230
Organism: Brevundimonas sp. 'scallop' (Prokaryotes > Bacteria > Alphaproteobacteria > Brevundimonas)
Projected from a reference pathway through KEGG orthologs, so not all of it need apply to this organism.
Class: Pathway map

This map presents a modular architecture of the biosynthesis pathways of twenty amino acids, which may be viewed as consisting of the core part and its extensions. The core part is the KEGG module for conversion of three-carbon compounds from glyceraldehyde-3P to pyruvate, together with the pathways around serine and glycine. This KEGG module is the most conserved one in the KEGG MODULE database and is found in almost all the completely sequenced genomes. The extensions are the pathways containing the reaction modules RM001, RM033, RM032, and RM002 for biosynthesis of branched-chain amino acids (left) and basic amino acids (bottom), and the pathways for biosynthesis of histidine and aromatic amino acids (top right). It is interesting to note that the so-called essential amino acids that cannot be synthesized in human and other organisms generally appear in these extensions. Furthermore, the bottom extension of basic amino acids appears to be most divergent containing multiple pathways for lysine biosynthesis and multiple gene sets for arginine biosynthesis.

## Lysine biosynthesis, succinyl-DAP pathway, aspartate => lysine (module M00016, complete in this genome)
1. L-Aspartate => 4-Phospho-L-aspartate. ATP + L-Aspartate <=> ADP + 4-Phospho-L-aspartate (R00480, EC 2.7.2.4). Catalysed by aspartate kinase: E4341_00935.
2. 4-Phospho-L-aspartate => L-Aspartate 4-semialdehyde. L-Aspartate 4-semialdehyde + Orthophosphate + NADP+ <=> 4-Phospho-L-aspartate + NADPH + H+ (R02291, EC 1.2.1.11). Catalysed by aspartate-semialdehyde dehydrogenase: E4341_02720, E4341_03065.
3. L-Aspartate 4-semialdehyde => (2S,4S)-4-Hydroxy-2,3,4,5-tetrahydrodipicolinate. L-Aspartate 4-semialdehyde + Pyruvate <=> (2S,4S)-4-Hydroxy-2,3,4,5-tetrahydrodipicolinate + H2O (R10147, EC 4.3.3.7). Catalysed by 4-hydroxy-tetrahydrodipicolinate synthase: E4341_09305.
4. (2S,4S)-4-Hydroxy-2,3,4,5-tetrahydrodipicolinate => 2,3,4,5-Tetrahydrodipicolinate. 2,3,4,5-Tetrahydrodipicolinate + NAD+ + H2O <=> (2S,4S)-4-Hydroxy-2,3,4,5-tetrahydrodipicolinate + NADH + H+ (R04198, EC 1.17.1.8). Catalysed by 4-hydroxy-tetrahydrodipicolinate reductase: E4341_01750. Alternatively: 2,3,4,5-Tetrahydrodipicolinate + NADP+ + H2O <=> (2S,4S)-4-Hydroxy-2,3,4,5-tetrahydrodipicolinate + NADPH + H+ (R04199, EC 1.17.1.8). Catalysed by 4-hydroxy-tetrahydrodipicolinate reductase: E4341_01750.
5. 2,3,4,5-Tetrahydrodipicolinate => N-Succinyl-2-L-amino-6-oxoheptanedioate. Succinyl-CoA + 2,3,4,5-Tetrahydrodipicolinate + H2O <=> CoA + N-Succinyl-2-L-amino-6-oxoheptanedioate (R04365, EC 2.3.1.117). Catalysed by 2,3,4,5-tetrahydropyridine-2,6-dicarboxylate N-succinyltransferase: dapD (E4341_02435).
6. N-Succinyl-2-L-amino-6-oxoheptanedioate => N-Succinyl-LL-2,6-diaminoheptanedioate. N-Succinyl-LL-2,6-diaminoheptanedioate + 2-Oxoglutarate <=> N-Succinyl-2-L-amino-6-oxoheptanedioate + L-Glutamate (R04475, EC 2.6.1.17). Catalysed by acetylornithine/N-succinyldiaminopimelate aminotransferase: E4341_03480.
7. N-Succinyl-LL-2,6-diaminoheptanedioate => LL-2,6-Diaminoheptanedioate. N-Succinyl-LL-2,6-diaminoheptanedioate + H2O <=> Succinate + LL-2,6-Diaminoheptanedioate (R02734, EC 3.5.1.18). Catalysed by succinyl-diaminopimelate desuccinylase: dapE (E4341_03435).
8. LL-2,6-Diaminoheptanedioate <=> meso-2,6-Diaminoheptanedioate (R02735, EC 5.1.1.7). Catalysed by diaminopimelate epimerase: E4341_02105.
9. meso-2,6-Diaminoheptanedioate => L-Lysine. meso-2,6-Diaminoheptanedioate <=> L-Lysine + CO2 (R00451, EC 4.1.1.20). Catalysed by diaminopimelate decarboxylase: lysA (E4341_02865).

## Methionine biosynthesis, aspartate => homoserine => methionine (module M00017, complete in this genome)
1. L-Aspartate => 4-Phospho-L-aspartate. Reaction R00480 (E4341_00935), as in step 1 of module M00016.
2. 4-Phospho-L-aspartate => L-Aspartate 4-semialdehyde. Reaction R02291 (E4341_02720, E4341_03065), as in step 2 of module M00016.
3. L-Aspartate 4-semialdehyde => L-Homoserine. L-Homoserine + NAD+ <=> L-Aspartate 4-semialdehyde + NADH + H+ (R01773, EC 1.1.1.3). Catalysed by homoserine dehydrogenase: E4341_14450. Alternatively: L-Homoserine + NADP+ <=> L-Aspartate 4-semialdehyde + NADPH + H+ (R01775, EC 1.1.1.3). Catalysed by homoserine dehydrogenase: E4341_14450.
4. L-Homoserine => O-Succinyl-L-homoserine. Succinyl-CoA + L-Homoserine <=> CoA + O-Succinyl-L-homoserine (R01777, EC 2.3.1.46). Catalysed by homoserine O-acetyltransferase/O-succinyltransferase: E4341_14455.
5. O-Succinyl-L-homoserine => L-Cystathionine. O-Succinyl-L-homoserine + L-Cysteine <=> L-Cystathionine + Succinate (R03260, EC 2.5.1.48). Catalysed by cystathionine gamma-synthase: metB (E4341_14460).
6. From the product of step 3: L-Homoserine => O-Phospho-L-homoserine. ATP + L-Homoserine <=> ADP + O-Phospho-L-homoserine (R01771, EC 2.7.1.39). Catalysed by homoserine kinase type II: thrB (E4341_14445).
7. O-Phospho-L-homoserine => L-Cystathionine. Reaction R13363. No gene is listed for this step.
8. L-Cystathionine => L-Homocysteine. L-Cystathionine + H2O <=> L-Homocysteine + Ammonia + Pyruvate (R01286, EC 4.4.1.13). Catalysed by cysteine-S-conjugate beta-lyase: metC (E4341_09190).
9. L-Homocysteine => L-Methionine. 5-Methyltetrahydrofolate + L-Homocysteine <=> Tetrahydrofolate + L-Methionine (R00946, EC 2.1.1.13). Catalysed by 5-methyltetrahydrofolate--homocysteine methyltransferase: metH (E4341_07095), E4341_07100. Alternatively: 5-Methyltetrahydropteroyltri-L-glutamate + L-Homocysteine <=> Tetrahydropteroyltri-L-glutamate + L-Methionine (R04405, EC 2.1.1.14). Catalysed by 5-methyltetrahydropteroyltriglutamate--homocysteine methyltransferase: E4341_11985.

## Histidine biosynthesis, PRPP => histidine (module M00026, complete in this genome)
1. 5-Phospho-alpha-D-ribose 1-diphosphate => 1-(5-Phospho-D-ribosyl)-ATP. 1-(5-Phospho-D-ribosyl)-ATP + Diphosphate <=> ATP + 5-Phospho-alpha-D-ribose 1-diphosphate (R01071, EC 2.4.2.17). Catalysed by ATP phosphoribosyltransferase: E4341_04365.
2. 1-(5-Phospho-D-ribosyl)-ATP => Phosphoribosyl-AMP. 1-(5-Phospho-D-ribosyl)-ATP + H2O <=> Phosphoribosyl-AMP + Diphosphate (R04035, EC 3.6.1.31). Catalysed by phosphoribosyl-AMP cyclohydrolase / phosphoribosyl-ATP pyrophosphohydrolase: E4341_04335.
3. Phosphoribosyl-AMP => 5-(5-Phospho-D-ribosylaminoformimino)-1-(5-phosphoribosyl)-imidazole-4-carboxamide. Phosphoribosyl-AMP + H2O <=> 5-(5-Phospho-D-ribosylaminoformimino)-1-(5-phosphoribosyl)-imidazole-4-carboxamide (R04037, EC 3.5.4.19). Catalysed by phosphoribosyl-AMP cyclohydrolase / phosphoribosyl-ATP pyrophosphohydrolase: E4341_04335.
4. 5-(5-Phospho-D-ribosylaminoformimino)-1-(5-phosphoribosyl)-imidazole-4-carboxamide <=> N-(5'-Phospho-D-1'-ribulosylformimino)-5-amino-1-(5''-phospho-D-ribosyl)-4-imidazolecarboxamide (R04640, EC 5.3.1.16). Catalysed by phosphoribosylformimino-5-aminoimidazole carboxamide ribotide isomerase: hisA (E4341_04345).
5. N-(5'-Phospho-D-1'-ribulosylformimino)-5-amino-1-(5''-phospho-D-ribosyl)-4-imidazolecarboxamide => D-erythro-1-(Imidazol-4-yl)glycerol 3-phosphate. N-(5'-Phospho-D-1'-ribulosylformimino)-5-amino-1-(5''-phospho-D-ribosyl)-4-imidazolecarboxamide + L-Glutamine <=> D-erythro-1-(Imidazol-4-yl)glycerol 3-phosphate + 1-(5'-Phosphoribosyl)-5-amino-4-imidazolecarboxamide + L-Glutamate (R04558, EC 4.3.2.10). Catalysed by imidazole glycerol-phosphate synthase subunit HisF: hisF (E4341_04340); imidazole glycerol-phosphate synthase subunit HisH: hisH (E4341_04350).
6. D-erythro-1-(Imidazol-4-yl)glycerol 3-phosphate => 3-(Imidazol-4-yl)-2-oxopropyl phosphate. D-erythro-1-(Imidazol-4-yl)glycerol 3-phosphate <=> 3-(Imidazol-4-yl)-2-oxopropyl phosphate + H2O (R03457, EC 4.2.1.19). Catalysed by imidazoleglycerol-phosphate dehydratase / histidinol-phosphatase: hisB (E4341_04355).
7. 3-(Imidazol-4-yl)-2-oxopropyl phosphate => L-Histidinol phosphate. L-Histidinol phosphate + 2-Oxoglutarate <=> 3-(Imidazol-4-yl)-2-oxopropyl phosphate + L-Glutamate (R03243, EC 2.6.1.9). Catalysed by histidinol-phosphate aminotransferase: E4341_03575.
8. L-Histidinol phosphate => L-Histidinol. L-Histidinol phosphate + H2O <=> L-Histidinol + Orthophosphate (R03013, EC 3.1.3.15). Catalysed by imidazoleglycerol-phosphate dehydratase / histidinol-phosphatase: hisB.
9. L-Histidinol => L-Histidinal. L-Histidinol + NAD+ <=> L-Histidinal + NADH + H+ (R03012, EC 1.1.1.23). Catalysed by histidinol dehydrogenase: hisD (E4341_04360).
10. L-Histidinal => L-Histidine. L-Histidinal + H2O + NAD+ <=> L-Histidine + NADH + H+ (R01163, EC 1.1.1.23). Catalysed by histidinol dehydrogenase: hisD.

## Shikimate pathway, phosphoenolpyruvate + erythrose-4P => chorismate (module M00022, complete in this genome)
1. Phosphoenolpyruvate + D-Erythrose 4-phosphate => 2-Dehydro-3-deoxy-D-arabino-heptonate 7-phosphate. Phosphoenolpyruvate + D-Erythrose 4-phosphate + H2O <=> 2-Dehydro-3-deoxy-D-arabino-heptonate 7-phosphate + Orthophosphate (R01826, EC 2.5.1.54). Catalysed by 3-deoxy-7-phosphoheptulonate synthase: E4341_07640.
2. 2-Dehydro-3-deoxy-D-arabino-heptonate 7-phosphate => 3-Dehydroquinate. 2-Dehydro-3-deoxy-D-arabino-heptonate 7-phosphate <=> 3-Dehydroquinate + Orthophosphate (R03083, EC 4.2.3.4). Catalysed by 3-dehydroquinate synthase: E4341_10400.
3. 3-Dehydroquinate => 3-Dehydroshikimate. 3-Dehydroquinate <=> 3-Dehydroshikimate + H2O (R03084, EC 4.2.1.10). Catalysed by 3-dehydroquinate dehydratase II: aroQ (E4341_07040).
4. 3-Dehydroshikimate => Shikimate. Shikimate + NADP+ <=> 3-Dehydroshikimate + NADPH + H+ (R02413, EC 1.1.1.25). Catalysed by shikimate dehydrogenase: E4341_01735.
5. Shikimate => Shikimate 3-phosphate. ATP + Shikimate <=> ADP + Shikimate 3-phosphate (R02412, EC 2.7.1.71). Catalysed by shikimate kinase: E4341_10405.
6. Shikimate 3-phosphate => 5-O-(1-Carboxyvinyl)-3-phosphoshikimate. Phosphoenolpyruvate + Shikimate 3-phosphate <=> Orthophosphate + 5-O-(1-Carboxyvinyl)-3-phosphoshikimate (R03460, EC 2.5.1.19). Catalysed by 3-phosphoshikimate 1-carboxyvinyltransferase: aroA (E4341_04130).
7. 5-O-(1-Carboxyvinyl)-3-phosphoshikimate => Chorismate. 5-O-(1-Carboxyvinyl)-3-phosphoshikimate <=> Chorismate + Orthophosphate (R01714, EC 4.2.3.5). Catalysed by chorismate synthase: aroC (E4341_06225).

## Tryptophan biosynthesis, chorismate => tryptophan (module M00023, complete in this genome)
1. Chorismate => Anthranilate. Chorismate + Ammonia <=> Anthranilate + Pyruvate + H2O (R00985, EC 4.1.3.27). Catalysed by anthranilate synthase component I: trpE (E4341_08755); anthranilate synthase component II: E4341_08745. Alternatively: Chorismate + L-Glutamine <=> Anthranilate + Pyruvate + L-Glutamate (R00986, EC 4.1.3.27). Catalysed by anthranilate synthase component I: trpE; anthranilate synthase component II: E4341_08745.
2. Anthranilate => N-(5-Phospho-D-ribosyl)anthranilate. N-(5-Phospho-D-ribosyl)anthranilate + Diphosphate <=> Anthranilate + 5-Phospho-alpha-D-ribose 1-diphosphate (R01073, EC 2.4.2.18). Catalysed by anthranilate phosphoribosyltransferase: trpD (E4341_08740).
3. N-(5-Phospho-D-ribosyl)anthranilate <=> 1-(2-Carboxyphenylamino)-1-deoxy-D-ribulose 5-phosphate (R03509, EC 5.3.1.24). Catalysed by phosphoribosylanthranilate isomerase: E4341_03690.
4. 1-(2-Carboxyphenylamino)-1-deoxy-D-ribulose 5-phosphate => Indoleglycerol phosphate. 1-(2-Carboxyphenylamino)-1-deoxy-D-ribulose 5-phosphate <=> Indoleglycerol phosphate + CO2 + H2O (R03508, EC 4.1.1.48). Catalysed by indole-3-glycerol phosphate synthase: trpC (E4341_08735).
5. Indoleglycerol phosphate => L-Tryptophan. L-Serine + Indoleglycerol phosphate <=> L-Tryptophan + D-Glyceraldehyde 3-phosphate + H2O (R02722, EC 4.2.1.20). Catalysed by tryptophan synthase alpha chain: E4341_03705; tryptophan synthase beta chain: trpB (E4341_03695).

## Glycolysis, core module involving three-carbon compounds (module M00002, complete in this genome)
1. Glycerone phosphate <=> D-Glyceraldehyde 3-phosphate. D-Glyceraldehyde 3-phosphate <=> Glycerone phosphate (R01015, EC 5.3.1.1). Catalysed by triosephosphate isomerase (TIM): E4341_08765.
2. D-Glyceraldehyde 3-phosphate <=> 3-Phospho-D-glyceroyl phosphate. D-Glyceraldehyde 3-phosphate + Orthophosphate + NAD+ <=> 3-Phospho-D-glyceroyl phosphate + NADH + H+ (R01061, EC 1.2.1.12). Catalysed by glyceraldehyde 3-phosphate dehydrogenase (phosphorylating): gap (E4341_04985).
3. 3-Phospho-D-glyceroyl phosphate <=> 3-Phospho-D-glycerate. ATP + 3-Phospho-D-glycerate <=> ADP + 3-Phospho-D-glyceroyl phosphate (R01512, EC 2.7.2.3). Catalysed by phosphoglycerate kinase: E4341_04980.
4. 3-Phospho-D-glycerate <=> 2-Phospho-D-glycerate. 2-Phospho-D-glycerate <=> 3-Phospho-D-glycerate (R01518, EC 5.4.2.11). Catalysed by 2,3-bisphosphoglycerate-dependent phosphoglycerate mutase: gpmA (E4341_15225).
5. 2-Phospho-D-glycerate <=> Phosphoenolpyruvate. 2-Phospho-D-glycerate <=> Phosphoenolpyruvate + H2O (R00658, EC 4.2.1.11). Catalysed by enolase 1/2/3: E4341_09640.
6. Phosphoenolpyruvate => Pyruvate. ATP + Pyruvate <=> ADP + Phosphoenolpyruvate (R00200, EC 2.7.1.40). Catalysed by pyruvate kinase: pyk (E4341_11870).

## Ornithine biosynthesis, glutamate => ornithine (module M00028, complete in this genome)
1. L-Glutamate => N-Acetyl-L-glutamate. Acetyl-CoA + L-Glutamate <=> CoA + N-Acetyl-L-glutamate (R00259, EC 2.3.1.1). Catalysed by glutamate N-acetyltransferase / amino-acid N-acetyltransferase: argJ (E4341_01860).
2. N-Acetyl-L-glutamate => N-Acetyl-L-glutamate 5-phosphate. ATP + N-Acetyl-L-glutamate <=> ADP + N-Acetyl-L-glutamate 5-phosphate (R02649, EC 2.7.2.8). Catalysed by acetylglutamate kinase: argB (E4341_02425).
3. N-Acetyl-L-glutamate 5-phosphate => N-Acetyl-L-glutamate 5-semialdehyde. N-Acetyl-L-glutamate 5-semialdehyde + Orthophosphate + NADP+ <=> N-Acetyl-L-glutamate 5-phosphate + NADPH + H+ (R03443, EC 1.2.1.38). Catalysed by N-acetyl-gamma-glutamyl-phosphate reductase: argC (E4341_08995).
4. N-Acetyl-L-glutamate 5-semialdehyde => N-Acetylornithine. N-Acetylornithine + 2-Oxoglutarate <=> N-Acetyl-L-glutamate 5-semialdehyde + L-Glutamate (R02283, EC 2.6.1.11). Catalysed by acetylornithine/N-succinyldiaminopimelate aminotransferase: E4341_03480.
5. N-Acetylornithine => L-Ornithine. N-Acetylornithine + L-Glutamate <=> L-Ornithine + N-Acetyl-L-glutamate (R02282, EC 2.3.1.35). Catalysed by glutamate N-acetyltransferase / amino-acid N-acetyltransferase: argJ.

## Pentose phosphate pathway, non-oxidative phase, fructose-6P => ribose-5P (module M00007, complete in this genome)
1. D-Fructose 6-phosphate + D-Glyceraldehyde 3-phosphate <=> D-Erythrose 4-phosphate + D-Xylulose 5-phosphate (R01067, EC 2.2.1.1). Catalysed by transketolase: tkt (E4341_13490).
2. D-Erythrose 4-phosphate + D-Fructose 6-phosphate <=> Sedoheptulose 7-phosphate + D-Glyceraldehyde 3-phosphate. Sedoheptulose 7-phosphate + D-Glyceraldehyde 3-phosphate <=> D-Erythrose 4-phosphate + D-Fructose 6-phosphate (R08575, EC 2.2.1.2). Catalysed by transaldolase: fsa (E4341_03205).
3. Sedoheptulose 7-phosphate + D-Glyceraldehyde 3-phosphate <=> D-Ribose 5-phosphate + D-Xylulose 5-phosphate (R01641, EC 2.2.1.1). Catalysed by transketolase: tkt.
4. D-Xylulose 5-phosphate <=> D-Ribulose 5-phosphate. D-Ribulose 5-phosphate <=> D-Xylulose 5-phosphate (R01529, EC 5.1.3.1). Catalysed by ribulose-phosphate 3-epimerase: E4341_02240.
5. D-Ribulose 5-phosphate <=> D-Ribose 5-phosphate. D-Ribose 5-phosphate <=> D-Ribulose 5-phosphate (R01056, EC 5.3.1.6). Catalysed by ribose 5-phosphate isomerase A: rpiA (E4341_07610).

## Citrate cycle, first carbon oxidation, oxaloacetate => 2-oxoglutarate (module M00010, complete in this genome)
1. Oxaloacetate + Acetyl-CoA => Citrate. Citrate + CoA <=> Acetyl-CoA + H2O + Oxaloacetate (R00351, EC 2.3.3.1). Catalysed by citrate synthase: gltA (E4341_08715).
2. Citrate => Isocitrate. Citrate <=> cis-Aconitate + H2O (R01325, EC 4.2.1.3). Catalysed by aconitate hydratase: acnA (E4341_02645). Then: Isocitrate <=> cis-Aconitate + H2O (R01900, EC 4.2.1.3). Catalysed by aconitate hydratase: acnA. Alternatively: Citrate <=> Isocitrate (R01324, EC 4.2.1.3). Catalysed by aconitate hydratase: acnA.
3. Isocitrate => 2-Oxoglutarate. Isocitrate + NADP+ <=> Oxalosuccinate + NADPH + H+ (R01899, EC 1.1.1.42). Catalysed by isocitrate dehydrogenase: E4341_02005. Then: Oxalosuccinate <=> 2-Oxoglutarate + CO2 (R00268, EC 1.1.1.42). Catalysed by isocitrate dehydrogenase: E4341_02005. Alternatively: Isocitrate + NADP+ <=> 2-Oxoglutarate + CO2 + NADPH + H+ (R00267, EC 1.1.1.42). Catalysed by isocitrate dehydrogenase: E4341_02005.

## Proline biosynthesis, glutamate => proline (module M00015, complete in this genome)
1. L-Glutamate => L-Glutamyl 5-phosphate. ATP + L-Glutamate <=> ADP + L-Glutamyl 5-phosphate (R00239, EC 2.7.2.11). Catalysed by glutamate 5-kinase: E4341_14495.
2. L-Glutamyl 5-phosphate => L-Glutamate 5-semialdehyde. L-Glutamate 5-semialdehyde + Orthophosphate + NADP+ <=> L-Glutamyl 5-phosphate + NADPH + H+ (R03313, EC 1.2.1.41). Catalysed by glutamate-5-semialdehyde dehydrogenase: E4341_14500.
3. L-Glutamate 5-semialdehyde => (S)-1-Pyrroline-5-carboxylate. L-Glutamate 5-semialdehyde <=> (S)-1-Pyrroline-5-carboxylate + H2O (R03314). Non-enzymatic.
4. (S)-1-Pyrroline-5-carboxylate => L-Proline. L-Proline + NADP+ <=> (S)-1-Pyrroline-5-carboxylate + NADPH + H+ (R01251, EC 1.5.1.2). Catalysed by pyrroline-5-carboxylate reductase: E4341_05180, E4341_13130.

## Arginine biosynthesis, ornithine => arginine (module M00844, complete in this genome)
1. Carbamoyl phosphate + L-Ornithine => L-Citrulline. Carbamoyl phosphate + L-Ornithine <=> Orthophosphate + L-Citrulline (R01398, EC 2.1.3.3). Catalysed by ornithine carbamoyltransferase: argF (E4341_03485).
2. L-Citrulline + L-Aspartate => N-(L-Arginino)succinate. ATP + L-Citrulline + L-Aspartate <=> AMP + Diphosphate + N-(L-Arginino)succinate (R01954, EC 6.3.4.5). Catalysed by argininosuccinate synthase: E4341_01150.
3. N-(L-Arginino)succinate => L-Arginine + Fumarate. N-(L-Arginino)succinate <=> Fumarate + L-Arginine (R01086, EC 4.3.2.1). Catalysed by argininosuccinate lyase: argH (E4341_02855).

## Cysteine biosynthesis, serine => cysteine (module M00021, complete in this genome)
1. L-Serine => O-Acetyl-L-serine. L-Serine + Acetyl-CoA <=> O-Acetyl-L-serine + CoA (R00586, EC 2.3.1.30). Catalysed by serine O-acetyltransferase: cysE (E4341_06755).
2. O-Acetyl-L-serine + Hydrogen sulfide => L-Cysteine. O-Acetyl-L-serine + Hydrogen sulfide <=> L-Cysteine + Acetate (R00897, EC 2.5.1.47). Catalysed by cysteine synthase: cysK (E4341_04790), E4341_05365.

## Cysteine biosynthesis, homocysteine + serine => cysteine (module M00338, complete in this genome)
1. L-Serine + L-Homocysteine => L-Cystathionine. L-Serine + L-Homocysteine <=> L-Cystathionine + H2O (R01290, EC 4.2.1.22). Catalysed by cystathionine beta-synthase: E4341_06685.
2. L-Cystathionine => L-Cysteine. L-Cystathionine + H2O <=> L-Cysteine + Ammonia + 2-Oxobutanoate (R01001, EC 4.4.1.1). Catalysed by cystathionine gamma-lyase: E4341_06690.

## Valine/isoleucine biosynthesis, pyruvate => valine / 2-oxobutanoate => isoleucine (module M00019, partly present)
1. Pyruvate => (S)-2-Acetolactate. (S)-2-Acetolactate + CO2 <=> 2 Pyruvate (R00226, EC 2.2.1.6). Catalysed by acetolactate synthase I/II/III large subunit: E4341_05000.
2. (S)-2-Acetolactate <=> 3-Hydroxy-3-methyl-2-oxobutanoic acid (R05071, EC 1.1.1.86). Catalysed by ketol-acid reductoisomerase: ilvC (E4341_04995), ilvC (E4341_09475).
3. 3-Hydroxy-3-methyl-2-oxobutanoic acid => (R)-2,3-Dihydroxy-3-methylbutanoate. (R)-2,3-Dihydroxy-3-methylbutanoate + NADP+ <=> 3-Hydroxy-3-methyl-2-oxobutanoic acid + NADPH + H+ (R04440, EC 1.1.1.86). Catalysed by ketol-acid reductoisomerase: ilvC.
- Alternative to steps 2-3: (S)-2-Acetolactate => (R)-2,3-Dihydroxy-3-methylbutanoate. (R)-2,3-Dihydroxy-3-methylbutanoate + NADP+ <=> (S)-2-Acetolactate + NADPH + H+ (R04439, EC 1.1.1.86). Catalysed by ketol-acid reductoisomerase: ilvC.
4. (R)-2,3-Dihydroxy-3-methylbutanoate => 3-Methyl-2-oxobutanoic acid. (R)-2,3-Dihydroxy-3-methylbutanoate <=> 3-Methyl-2-oxobutanoic acid + H2O (R04441, EC 4.2.1.9). Catalysed by dihydroxy-acid dehydratase: E4341_04990.
5. 3-Methyl-2-oxobutanoic acid <=> L-Valine. L-Valine + 2-Oxoglutarate <=> 3-Methyl-2-oxobutanoic acid + L-Glutamate (R01214, EC 2.6.1.42). Catalysed by branched-chain amino acid aminotransferase: E4341_05200.
6. New starting compound: 2-Oxobutanoate => (S)-2-Aceto-2-hydroxybutanoate. Pyruvate + 2-Oxobutanoate <=> (S)-2-Aceto-2-hydroxybutanoate + CO2 (R08648, EC 2.2.1.6). Catalysed by acetolactate synthase I/II/III large subunit: E4341_05000.
7. (S)-2-Aceto-2-hydroxybutanoate <=> (R)-3-Hydroxy-3-methyl-2-oxopentanoate (R05069, EC 1.1.1.86). Catalysed by ketol-acid reductoisomerase: ilvC.
8. (R)-3-Hydroxy-3-methyl-2-oxopentanoate => (R)-2,3-Dihydroxy-3-methylpentanoate. (R)-2,3-Dihydroxy-3-methylpentanoate + NADP+ <=> (R)-3-Hydroxy-3-methyl-2-oxopentanoate + NADPH + H+ (R05068, EC 1.1.1.86). Catalysed by ketol-acid reductoisomerase: ilvC.
9. (R)-2,3-Dihydroxy-3-methylpentanoate => (S)-3-Methyl-2-oxopentanoic acid. (R)-2,3-Dihydroxy-3-methylpentanoate <=> (S)-3-Methyl-2-oxopentanoic acid + H2O (R05070, EC 4.2.1.9). Catalysed by dihydroxy-acid dehydratase: E4341_04990.
10. (S)-3-Methyl-2-oxopentanoic acid <=> L-Isoleucine. L-Isoleucine + 2-Oxoglutarate <=> (S)-3-Methyl-2-oxopentanoic acid + L-Glutamate (R02199, EC 2.6.1.42). Catalysed by branched-chain amino acid aminotransferase: E4341_05200.

## Isoleucine biosynthesis, pyruvate => 2-oxobutanoate (module M00535, partly present)
1. Pyruvate => (R)-2-Methylmalate. Reaction R07399. No gene is listed for this step.
2. (R)-2-Methylmalate => 2-Methylmaleate. (R)-2-Methylmalate <=> 2-Methylmaleate + H2O (R03896, EC 4.2.1.35). Catalysed by 3-isopropylmalate/(R)-2-methylmalate dehydratase large subunit: leuC (E4341_05015); 3-isopropylmalate/(R)-2-methylmalate dehydratase small subunit: leuD (E4341_05020).
3. 2-Methylmaleate => D-erythro-3-Methylmalate. 2-Methylmaleate + H2O <=> D-erythro-3-Methylmalate (R03898, EC 4.2.1.35). Catalysed by 3-isopropylmalate/(R)-2-methylmalate dehydratase large subunit: leuC; 3-isopropylmalate/(R)-2-methylmalate dehydratase small subunit: leuD.
4. D-erythro-3-Methylmalate => 2-Oxobutanoate. 2-Oxobutanoate + CO2 + NADH + H+ <=> D-erythro-3-Methylmalate + NAD+ (R00994, EC 1.1.1.85). Catalysed by 3-isopropylmalate dehydrogenase: leuB (E4341_05025).

## Serine biosynthesis, glycerate-3P => serine (module M00020, partly present)
1. 3-Phospho-D-glycerate <=> 3-Phosphonooxypyruvate. 3-Phospho-D-glycerate + NAD+ <=> 3-Phosphonooxypyruvate + NADH + H+ (R01513, EC 1.1.1.95). Catalysed by D-3-phosphoglycerate dehydrogenase / 2-oxoglutarate reductase: serA (E4341_06050).
2. 3-Phosphonooxypyruvate <=> O-Phospho-L-serine. O-Phospho-L-serine + 2-Oxoglutarate <=> 3-Phosphonooxypyruvate + L-Glutamate (R04173, EC 2.6.1.52). Catalysed by phosphoserine aminotransferase: E4341_04945.
3. O-Phospho-L-serine => L-Serine. Reaction R00582. No gene is listed for this step.

## Further reactions
- L-Threonine => 2-Oxobutanoate. L-Threonine <=> 2-Oxobutanoate + Ammonia (R00996, EC 4.3.1.19). Catalysed by threonine dehydratase: E4341_02140, E4341_03640, ilvA (E4341_13650).
- L-Methionine => S-Adenosyl-L-methionine. Orthophosphate + Diphosphate + S-Adenosyl-L-methionine <=> ATP + L-Methionine + H2O (R00177, EC 2.5.1.6). Catalysed by S-adenosylmethionine synthetase: E4341_15210.
- S-Adenosyl-L-homocysteine => S-Ribosyl-L-homocysteine. S-Adenosyl-L-homocysteine + H2O <=> S-Ribosyl-L-homocysteine + Adenine (R00194, EC 3.2.2.9). Catalysed by adenosylhomocysteine nucleosidase: E4341_11305.
- O-Phospho-L-homoserine => L-Threonine. O-Phospho-L-homoserine + H2O <=> L-Threonine + Orthophosphate (R01466, EC 4.2.3.1). Catalysed by threonine synthase: E4341_14435.
- D-Fructose 1,6-bisphosphate <=> D-Glyceraldehyde 3-phosphate. D-Fructose 1,6-bisphosphate <=> Glycerone phosphate + D-Glyceraldehyde 3-phosphate (R01068, EC 4.1.2.13). Catalysed by fructose-bisphosphate aldolase, class II: E4341_04975.
- Chorismate <=> Prephenate (R01715, EC 5.4.99.5). Catalysed by chorismate mutase / prephenate dehydratase: E4341_07650.
- Prephenate => Phenylpyruvate. Prephenate <=> Phenylpyruvate + H2O + CO2 (R01373, EC 4.2.1.51). Catalysed by prephenate dehydratase: E4341_07645; chorismate mutase / prephenate dehydratase: E4341_07650.
- Phenylpyruvate => L-Phenylalanine. L-Phenylalanine + 2-Oxoglutarate <=> Phenylpyruvate + L-Glutamate (R00694, EC 2.6.1.1, 2.6.1.9). Catalysed by aspartate aminotransferase: E4341_09875; histidinol-phosphate aminotransferase: E4341_03575.
- 3-(4-Hydroxyphenyl)pyruvate => L-Tyrosine. L-Tyrosine + 2-Oxoglutarate <=> 3-(4-Hydroxyphenyl)pyruvate + L-Glutamate (R00734, EC 2.6.1.1, 2.6.1.9). Catalysed by aspartate aminotransferase: E4341_09875; histidinol-phosphate aminotransferase: E4341_03575.
- L-Arogenate => L-Phenylalanine. L-Arogenate <=> L-Phenylalanine + H2O + CO2 (R00691, EC 4.2.1.51). Catalysed by prephenate dehydratase: E4341_07645; chorismate mutase / prephenate dehydratase: E4341_07650.
- D-Ribose 5-phosphate => 5-Phospho-alpha-D-ribose 1-diphosphate. ATP + D-Ribose 5-phosphate <=> AMP + 5-Phospho-alpha-D-ribose 1-diphosphate (R01049, EC 2.7.6.1). Catalysed by ribose-phosphate pyrophosphokinase: E4341_11720.
- 3-Methyl-2-oxobutanoic acid => alpha-Isopropylmalate. alpha-Isopropylmalate + CoA <=> Acetyl-CoA + 3-Methyl-2-oxobutanoic acid + H2O (R01213, EC 2.3.3.13). Catalysed by 2-isopropylmalate synthase: E4341_05010.
- alpha-Isopropylmalate => (2R,3S)-3-Isopropylmalate. (2R,3S)-3-Isopropylmalate <=> alpha-Isopropylmalate (R10170, EC 4.2.1.33). Catalysed by 3-isopropylmalate/(R)-2-methylmalate dehydratase large subunit: leuC; 3-isopropylmalate/(R)-2-methylmalate dehydratase small subunit: leuD.
- (2R,3S)-3-Isopropylmalate => 4-Methyl-2-oxopentanoate. (2R,3S)-3-Isopropylmalate + NAD+ <=> 4-Methyl-2-oxopentanoate + CO2 + NADH + H+ (R10052, EC 1.1.1.85). Catalysed by 3-isopropylmalate dehydrogenase: leuB.
- L-Aspartate <=> Oxaloacetate. L-Aspartate + 2-Oxoglutarate <=> Oxaloacetate + L-Glutamate (R00355, EC 2.6.1.1). Catalysed by aspartate aminotransferase: E4341_09875.
- L-Glutamate => L-Glutamine. ATP + L-Glutamate + Ammonia <=> ADP + Orthophosphate + L-Glutamine (R00253, EC 6.3.1.2). Catalysed by glutamine synthetase: glnA (E4341_09105).
- L-Glutamine => L-Glutamate. 2 L-Glutamate + NADP+ <=> L-Glutamine + 2-Oxoglutarate + NADPH + H+ (R00114, EC 1.4.1.13). Catalysed by glutamate synthase (NADPH) large chain: gltB (E4341_14515); glutamate synthase (NADPH) small chain: E4341_14510.
- L-Threonine <=> Glycine. L-Threonine <=> Glycine + Acetaldehyde (R00751, EC 4.1.2.48). Catalysed by threonine aldolase: E4341_10445.
- Glycine <=> L-Serine. 5,10-Methylenetetrahydrofolate + Glycine + H2O <=> Tetrahydrofolate + L-Serine (R00945, EC 2.1.2.1). Catalysed by glycine hydroxymethyltransferase: E4341_08875.
- L-Serine => Pyruvate. L-Serine <=> Pyruvate + Ammonia (R00220, EC 4.3.1.19). Catalysed by threonine dehydratase: E4341_02140, E4341_03640, ilvA.
- (S)-1-Pyrroline-5-carboxylate => L-Proline. L-Proline + NAD+ <=> (S)-1-Pyrroline-5-carboxylate + NADH + H+ (R01248, EC 1.5.1.2). Catalysed by pyrroline-5-carboxylate reductase: E4341_05180, E4341_13130.
- O-Phospho-L-serine => L-Cysteine. O-Phospho-L-serine + Hydrogen sulfide <=> L-Cysteine + Orthophosphate (R07274, EC 2.5.1.47). Catalysed by cysteine synthase: cysK, E4341_05365.
- L-Phenylalanine => L-Tyrosine. Tetrahydrobiopterin + L-Phenylalanine + Oxygen <=> Dihydrobiopterin + L-Tyrosine + H2O (R01795, EC 1.14.16.1). Catalysed by phenylalanine-4-hydroxylase: E4341_11520.
- L-Histidinol => L-Histidine. L-Histidinol + 2 NAD+ + H2O <=> L-Histidine + 2 NADH + 2 H+ (R01158, EC 1.1.1.23). Catalysed by histidinol dehydrogenase: hisD.
- L-Leucine <=> 4-Methyl-2-oxopentanoate. L-Leucine + 2-Oxoglutarate <=> 4-Methyl-2-oxopentanoate + L-Glutamate (R01090, EC 2.6.1.42). Catalysed by branched-chain amino acid aminotransferase: E4341_05200.

## Modules complete in this genome
- Cysteine biosynthesis, serine => cysteine (M00021)
- Shikimate pathway, phosphoenolpyruvate + erythrose-4P => chorismate (M00022)
- Tryptophan biosynthesis, chorismate => tryptophan (M00023)
- Histidine biosynthesis, PRPP => histidine (M00026)
- Ornithine biosynthesis, glutamate => ornithine (M00028)
- Cysteine biosynthesis, homocysteine + serine => cysteine (M00338)
- Citrate cycle, first carbon oxidation, oxaloacetate => 2-oxoglutarate (M00010)
- Glycolysis, core module involving three-carbon compounds (M00002)
- PRPP biosynthesis, ribose-5P => PRPP (M00005)
- Pentose phosphate pathway, non-oxidative phase, fructose-6P => ribose-5P (M00007)
- Proline biosynthesis, glutamate => proline (M00015)
- Lysine biosynthesis, succinyl-DAP pathway, aspartate => lysine (M00016)
- Methionine biosynthesis, aspartate => homoserine => methionine (M00017)
- Threonine biosynthesis, aspartate => homoserine => threonine (M00018)
- Leucine biosynthesis, 2-oxoisovalerate => 2-oxoisocaproate (M00432)
- Arginine biosynthesis, ornithine => arginine (M00844)
